One subsystem of Lactobacillus salivarius strain CCuG44481 (Tjmoutinho/Lactobacillus), a genome-scale metabolic model of Ligilactobacillus salivarius: 11 reactions and 12 genes.
The model file names no subsystems; reactions are grouped by the subsystem or pathway that their identifiers have in BiGG, VMH, KEGG or MetaCyc, so a group may be only a fragment of its pathway.

- H2O + 5-Methylthioadenosine ⇌ Adenine + 5-Methylthio-D-ribose in the cytosol. Methylthioadenosine methylthioribohydrolase (EC 3.2.2.16, 3.2.2.9), encoded by 1624__SBML_DOT@SBML_DOT__peg_._591 and 1624__SBML_DOT@SBML_DOT__peg_._591.
- H2O + S-Adenosyl-homocysteine ⇌ Adenine + S-Ribosylhomocysteine in the cytosol. S-Adenosyl-L-homocysteine homocysteinylribohydrolase (EC 3.2.2.9), encoded by 1624__SBML_DOT@SBML_DOT__peg_._591 and 1624__SBML_DOT@SBML_DOT__peg_._591.
- H2S + O-Acetyl-L-serine → Acetate + L-Cysteine in the cytosol. O3-acetyl-L-serine:hydrogen-sulfide 2-amino-2-carboxyethyltransferase (EC 2.5.1.47, 2.5.1.65), encoded by 1624__SBML_DOT@SBML_DOT__peg_._1407.
- H2S2O3 + O-Acetyl-L-homoserine + trdrd → Acetate + H+ + Sulfite + Homocysteine + trdox in the cytosol. O-acetyl-L-homoserine acetate-lyase (L-homocysteine forming), encoded by 1624__SBML_DOT@SBML_DOT__peg_._1413.
- S-Adenosyl-L-methionine + Homocysteine → S-Adenosyl-homocysteine + L-Methionine + H+ in the cytosol. S-Adenosyl-L-methionine:L-homocysteine S-methyltransferase (EC 2.1.1.10), encoded by 1624__SBML_DOT@SBML_DOT__peg_._1388.
- H2O + ATP + L-Methionine → Phosphate + PPi + S-Adenosyl-L-methionine + H+ in the cytosol. ATP:L-methionine S-adenosyltransferase (EC 2.5.1.6), encoded by 1624__SBML_DOT@SBML_DOT__peg_._139.
- L-Glutamate + 4-methylthio 2-oxobutyrate ⇌ 2-Oxoglutarate + L-Methionine in the cytosol. 2-keto-4-methylthiobutyrate transamination (EC 2.6.1.5, 2.6.1.57), encoded by 1624__SBML_DOT@SBML_DOT__peg_._1682.
- NAD + 3-Mercaptolactate ⇌ NADH + H+ + Mercaptopyruvate in the cytosol. 3-Mercaptolactate:NAD+ oxidoreductase (EC 1.1.1.27), encoded by 1624__SBML_DOT@SBML_DOT__peg_._1060 or 1624__SBML_DOT@SBML_DOT__peg_._1308 or 1624__SBML_DOT@SBML_DOT__peg_._407.
- H2S + O-Acetyl-L-homoserine → Acetate + Homocysteine in the cytosol. O-acetyl-L-homoserine:hydrogen sulfide S-(3-amino-3-carboxypropyl)transferase (EC 2.5.1.49, 4.2.99.10), encoded by 1624__SBML_DOT@SBML_DOT__peg_._1413.
- Succinyl-CoA + L-Homoserine → CoA + O-Succinyl-L-homoserine in the cytosol. Succinyl-CoA:L-homoserine O-succinyltransferase (EC 2.3.1.46), encoded by 1624__SBML_DOT@SBML_DOT__peg_._1406 or 1624__SBML_DOT@SBML_DOT__peg_._1414 or 1624__SBML_DOT@SBML_DOT__peg_._1415.
- H2S + O-Succinyl-L-homoserine → Succinate + Homocysteine in the cytosol. O4-succinyl-L-homoserine:hydrogen sulfide S-(3-amino-3-carboxypropyl)transferase (EC 2.5.1.-, 2.5.1.48), encoded by 1624__SBML_DOT@SBML_DOT__peg_._1413.

Genes: 1624__SBML_DOT@SBML_DOT__peg_._591, 1624__SBML_DOT@SBML_DOT__peg_._1388, 1624__SBML_DOT@SBML_DOT__peg_._1407, 1624__SBML_DOT@SBML_DOT__peg_._1413, 1624__SBML_DOT@SBML_DOT__peg_._139, 1624__SBML_DOT@SBML_DOT__peg_._1060, 1624__SBML_DOT@SBML_DOT__peg_._1308, 1624__SBML_DOT@SBML_DOT__peg_._407, 1624__SBML_DOT@SBML_DOT__peg_._1682, 1624__SBML_DOT@SBML_DOT__peg_._1406, 1624__SBML_DOT@SBML_DOT__peg_._1414, 1624__SBML_DOT@SBML_DOT__peg_._1415

Subsystem: Cysteine and methionine metabolism